1737424.61 (emmamglass/ProbioticsAndWomensHealth): Alanine, aspartate and glutamate metabolism
Organism: Blautia massiliensis (ex Durand et al. 2017)
17 reactions and 31 genes.
The model file names no subsystems; reactions are grouped by the subsystem or pathway that their identifiers have in BiGG, VMH, KEGG or MetaCyc, so a group may be only a fragment of its pathway.
Gene identifiers with a prefix, such as rum:CK1_22830, appear to be sequence matches in KEGG and can belong to other species.

reaction | equation | compartment | EC | gene rule | PMID
rxn00340_c: L-Aspartate:ammonia ligase (AMP-forming) | L-Aspartate + ATP + NH3 -> L-Asparagine + PPi + AMP + 2 H+ | cytosol | 6.3.1.1, 6.3.5.4 | rum:CK1_22830 | -
rxn27717_c: ARGSS | ATP + L-Aspartate + Citrulline -> L-Argininosuccinate + PPi + AMP + 2 H+ | cytosol | 6.3.4.5 | rum:CK1_21300 | -
rxn27716_c: 2-(Nomega-L-arginino)succinate arginine-lyase (fumarate-forming) | L-Argininosuccinate <-> L-Arginine + Fumarate | cytosol | 4.3.2.1 | rum:CK1_17860 | -
rxn00347_c: L-Aspartate ammonia-lyase | L-Aspartate <-> NH3 + Fumarate | cytosol | 3.5.1.38, 4.3.1.1 | blab:EYS05_08165 | -
rxn32557_c: Alanine--Glyoxylate Aminotransferase | L-Alanine + Glyoxalate <-> Pyruvate + Glycine | cytosol | 2.6.1.44 | pcl:Pcal_1612 | -
rxn38029_c: ALT | 2-Oxoglutarate + L-Alanine <-> Pyruvate + L-Glutamate | cytosol | 2.6.1.2 | rum:CK1_01550 | -
rxn27887_c: Glutamate Dehydrogenase 2 | NADP + H2O + L-Glutamate <-> NADPH + NH3 + 2-Oxoglutarate + H+ | cytosol | 1.4.1.3, 1.4.1.4 | mbj:KQ51_01037 or blab:EYS05_08420 or bbay:A4V04_07485 or phx:KGNDJEFE_01414 or rum:CK1_18190 or rum:CK1_18200 or blab:EYS05_14810 or rum:CK1_01540 or sva:SVA_2724 or dmi:Desmer_1172 | -
rxn19827_c: L-Glutamate:NAD+ oxidoreductase (deaminating) | H2O + NAD + L-Glutamate <-> NADH + NH3 + 2-Oxoglutarate + H+ | cytosol | 1.4.1.2, 1.4.1.3, 1.4.1.4 | blab:EYS05_08420 | -
rxn27889_c: GOGAT | NADP + 2 L-Glutamate <-> NADPH + 2-Oxoglutarate + L-Glutamine + H+ | cytosol | 1.4.1.13 | bbay:A4V04_07485 or phx:KGNDJEFE_01414 or rum:CK1_18190 or rum:CK1_18200 or blab:EYS05_14810 or sva:SVA_2724 or dmi:Desmer_1172 | -
rxn27867_c: Gaba Transaminase | 2-Oxoglutarate + GABA <-> 4-Oxobutanoate + L-Glutamate | cytosol | 2.6.1.19 | ruj:E5Z56_10335 | -
rxn19836_c: Glutamate-Ammonia Ligase | ATP + NH3 + L-Glutamate -> ADP + Phosphate + L-Glutamine + H+ | cytosol | 6.3.1.2 | blab:EYS05_10825 or blab:EYS05_00720 or rum:CK1_18140 | -
rxn32371_c: Glucosamine--Fructose-6-Phosphate Aminotransferase (Isomerizing) | L-Glutamine + D-fructose-6-phosphate <-> L-Glutamate + D-Glucosamine phosphate | cytosol | 2.6.1.16 | rto:RTO_15290 or rum:CK1_17700 or tgy:X802_10385 or rum:CK1_11840 | -
rxn30355_c: 2-oxoglutarate-glutamate aminotransferase | 2-Oxoglutarate + L-Aspartate <-> L-Glutamate + Oxaloacetate | cytosol | 2.6.1.1 | blab:EYS05_08500 | -
rxn24177_c: 2-Oxosuccinamate amidohydrolase | 2-Oxosuccinamate + H2O <-> NH3 + Oxaloacetate | cytosol | 3.5.1.-, 3.5.1.3 | blab:EYS05_08565 | -
rxn30680_c: GLUN | H2O + L-Glutamine -> NH3 + L-Glutamate | cytosol | 3.5.1.2, 3.5.1.38, 6.3.5.4 | ctc:CTC_01706 or rum:CK1_38980 or rum:CK1_38970 or haxi:HAALTHF_04080n | -
rxn31885_c: 2-Oxoglutaramate amidohydrolase | 2-Oxoglutaramate + H2O <-> NH3 + 2-Oxoglutarate | cytosol | 3.5.1.-, 3.5.1.111, 3.5.1.3 | blab:EYS05_08565 | -
rxn32053_c: L-ASPARTATE-OXIDASE-RXN | H2O + O2 + L-Aspartate -> NH3 + H2O2 + Oxaloacetate | cytosol | 1.4.3.16, 1.4.3.2 | rum:CK1_18040 | -